1196172.3 (emmamglass/PATHGENN): Fatty acid elongation
Organism: Listeria monocytogenes serotype 4b str. 02-1289
9 reactions and 4 genes.
The model file names no subsystems; reactions are grouped by the subsystem or pathway that their identifiers have in BiGG, VMH, KEGG or MetaCyc, so a group may be only a fragment of its pathway.
Gene identifiers with a prefix, such as nfl:COO91_01788, appear to be sequence matches in KEGG and can belong to other species.

1. Palmitoyl-Coa Deacylase, EC 3.1.2.2, 3.1.2.22
   Palmitoyl-CoA + H2O → Palmitate + CoA + H+  (cytosol)
   Genes: nfl:COO91_01788 or vbc:C5Q97_20690

2. Acetyl-Coa C-Acyltransferase, Putative / 3-Ketoacyl-Coa Thiolase, Putative, EC 2.3.1.16, 2.3.1.9
   Acetyl-CoA + Butyryl-CoA ⇌ 3-Oxohexanoyl-CoA + CoA  (cytosol)
   Genes: lmf:LMOf2365_1433

3. Enoyl-Coa Hydratase (C8:0), EC 4.2.1.17, 4.2.1.74
   (S)-Hydroxyoctanoyl-CoA ⇌ (2E)-Octenoyl-CoA + H2O  (cytosol)
   Genes: dex:HWD60_13890

4. Enoyl-Coa Hydratase (C6:0), EC 4.2.1.-, 4.2.1.17, 4.2.1.74
   (S)-Hydroxyhexanoyl-CoA ⇌ (2E)-Hexenoyl-CoA + H2O  (cytosol)
   Genes: dex:HWD60_13890

5. Enoyl-Coa Hydratase (C14:0), EC 4.2.1.17, 4.2.1.74
   (S)-3-Hydroxytetradecanoyl-CoA ⇌ (2E)-Tetradecenoyl-CoA + H2O  (cytosol)
   Genes: dex:HWD60_13890

6. Enoyl-Coa Hydratase (C12:0), EC 4.2.1.17, 4.2.1.74
   (S)-3-Hydroxydodecanoyl-CoA ⇌ (2E)-Dodecenoyl-CoA + H2O  (cytosol)
   Genes: dex:HWD60_13890

7. Enoyl-Coa Hydratase (C10:0), EC 4.2.1.17, 4.2.1.74
   (S)-Hydroxydecanoyl-CoA ⇌ (2E)-Decenoyl-CoA + H2O  (cytosol)
   Genes: dex:HWD60_13890

8. (3S)-3-Hydroxyacyl-CoA hydro-lyase, EC 4.2.1.-, 4.2.1.134, 4.2.1.17
   (S)-3-Hydroxyacyl-CoA ⇌ trans-2-Enoyl-CoA + H2O  (cytosol)
   Genes: dex:HWD60_13890

9. Enoyl-Coa Hydratase (C16:0), EC 4.2.1.17, 4.2.1.74
   (S)-3-Hydroxyhexadecanoyl-CoA ⇌ (2E)-Hexadecenoyl-CoA + H2O  (cytosol)
   Genes: dex:HWD60_13890